Reactions with no subsystem in an organism or community that the file does not name (part 32 of 167)
Subsystem of consensus_com (YunliEricHsieh/IMIC), a genome-scale metabolic model of an organism or community that the file does not name. It holds 47517 reactions and 12005 genes.

- H2O + MNXM738662 => MNXM1105731 + MNXM741015 in the cytosol_3. MNXR152199_c3, encoded by HLX45_13705.
- MNXM1105731 + MNXM741015 => H2O + MNXM741018 in the cytosol_3. MNXR152205_c3_r, no gene assigned.
- H2O + MNXM741018 => MNXM1105731 + MNXM741015 in the cytosol_3. MNXR152205_c3, no gene assigned.
- MNXM1105731 + MNXM741020 => H2O + MNXM741015 in the cytosol_3. MNXR152209_c3_r, encoded by HLX45_06190 or HLX45_06625 or HLX45_11600.
- H2O + MNXM741015 => MNXM1105731 + MNXM741020 in the cytosol_3. MNXR152209_c3, encoded by HLX45_03105 and HLX45_05455 or HLX45_05470 and HLX45_06115 or HLX45_11895.
- MNXM1104679 + MNXM738662 => H2O + MNXM741013 in the cytosol_3. MNXR152207_c3_r, encoded by HLX45_08945.
- H2O + MNXM741013 => MNXM1104679 + MNXM738662 in the cytosol_3. MNXR152207_c3, no gene assigned.
- H2O + MNXM1104679 => 2 MNXM1105731 in the cytosol_3. MNXR190640_c3, encoded by HLX45_01400 or HLX45_02140 or HLX45_05525 or HLX45_06820 or HLX45_07510 or HLX45_13045 or HLX45_13260.
- MNXM1104679 + MNXM88341 => H2O + MNXM88338 in the cytosol_3. MNXR189592_c3_r, no gene assigned.
- MNXM1092490 => MNXM1108175 in the cytosol_3. MNXR157513_c3_r, encoded by HLX45_12340.
- H2O + MNXM759 => MNXM9 + MNXM1802 in the cytosol_3. MNXR95024_c3, encoded by HLX45_04565.
- MNXM1105762 + MNXM1104717 => MNXM1 + MNXM1103616 + MNXM1105937 in the cytosol_3. MNXR192173_c3_r, encoded by HLX45_01695.
- MNXM1105762 + MNXM1104631 => MNXM1 + MNXM1092836 + MNXM1105937 in the cytosol_3. MNXR192175_c3_r, encoded by HLX45_03765 or HLX45_07725 or HLX45_07730 or HLX45_09900 or HLX45_15860.
- MNXM732487 + MNXM1104453 => MNXM1 + MNXM11 + MNXM1101868 in the cytosol_3. MNXR145269_c3, encoded by HLX45_00395.
- MNXM8 + MNXM728703 => MNXM1 + MNXM10 + MNXM5958 in the cytosol_3. MNXR135787_c3_r, encoded by HLX45_12345.
- MNXM738112 => H2O + MNXM737888 in the cytosol_3. MNXR111672_c3_r, encoded by HLX45_01425 and HLX45_01700 or HLX45_06480 or HLX45_09640 or HLX45_11805.
- H2O + MNXM737888 => MNXM738112 in the cytosol_3. MNXR111672_c3, encoded by HLX45_01425 and HLX45_01700 or HLX45_06480 or HLX45_09640 or HLX45_11805.
- MNXM729189 => H2O + MNXM728530 in the cytosol_3. MNXR147748_c3, encoded by HLX45_14315.
- H2O + MNXM728530 => MNXM729189 in the cytosol_3. MNXR147748_c3_r, encoded by HLX45_14315.
- 2 MNXM1102072 + MNXM1020 + MNXM1107418 + 2 MNXM169 => 2 MNXM738804 + MNXM304 + 2 MNXM178 + 2 MNXM1103313 in the cytosol_3. MNXR144570_c3, no gene assigned.
- MNXM1104204 => H2O + MNXM1792 in the cytosol_3. MNXR145622_c3, encoded by HLX45_01400 or HLX45_02140 or HLX45_05525 or HLX45_06820 or HLX45_07510 or HLX45_13260.
- H2O + MNXM1792 => MNXM1104204 in the cytosol_3. MNXR145622_c3_r, encoded by HLX45_01400 or HLX45_02140 or HLX45_05525 or HLX45_06820 or HLX45_07510 or HLX45_13260.
- MNXM1104204 => MNXM741276 in the cytosol_3. MNXR152854_c3_r, encoded by HLX45_06695.
- MNXM741276 => MNXM1104204 in the cytosol_3. MNXR152854_c3, encoded by HLX45_06170.
- MNXM729261 + MNXM729350 => MNXM1 + MNXM727276 + MNXM1107828 in the cytosol_3. MNXR147580_c3, encoded by HLX45_14455.
- H2O + MNXM728618 => MNXM1 + MNXM1043 + MNXM740696 in the cytosol_3. MNXR150155_c3, no gene assigned.
- H2O + MNXM726235 => MNXM1 + MNXM402 + MNXM740696 in the cytosol_3. MNXR148506_c3, encoded by HLX45_06375.
- MNXM728536 + MNXM731940 => MNXM13 + MNXM740696 + MNXM10116 in the cytosol_3. MNXR134955_c3, no gene assigned.
- MNXM728540 + MNXM91491 => MNXM1 + MNXM740696 + MNXM4090 in the cytosol_3. MNXR150066_c3, encoded by HLX45_05745.
- H2O + MNXM728540 => MNXM1 + MNXM750 + MNXM740696 in the cytosol_3. MNXR150153_c3, no gene assigned.
- H2O + MNXM728548 => MNXM1 + MNXM314 + MNXM740696 in the cytosol_3. MNXR150158_c3, no gene assigned.
- MNXM1105765 + MNXM741119 => H2O + MNXM146654 in the cytosol_3. MNXR100232_c3_r, encoded by HLX45_03595.
- H2O + MNXM146654 => MNXM1105765 + MNXM741119 in the cytosol_3. MNXR100232_c3, encoded by HLX45_10225 or HLX45_14290.
- 3 H2O + MNXM741119 => 4 MNXM169454 in the cytosol_3. MNXR105258_c3, encoded by HLX45_04700.
- 4 MNXM169454 => 3 H2O + MNXM741119 in the cytosol_3. MNXR105258_c3_r, encoded by HLX45_04700.
- 3 MNXM169454 => 2 H2O + MNXM1106798 in the cytosol_3. MNXR105259_c3_r, no gene assigned.
- 2 H2O + MNXM1106798 => 3 MNXM169454 in the cytosol_3. MNXR105259_c3, encoded by (HLX45_05125 and HLX45_12710) or (HLX45_07865 and HLX45_07870).
- 2 MNXM169454 => H2O + MNXM741545 in the cytosol_3. MNXR146760_c3_r, encoded by HLX45_07555.
- H2O + MNXM741545 => 2 MNXM169454 in the cytosol_3. MNXR146760_c3, no gene assigned.
- H2O + MNXM1104890 => MNXM1102128 + MNXM728682 in the cytosol_3. MNXR173580_c3, encoded by HLX45_07520 or HLX45_13765.
- MNXM1104890 + MNXM4356 => MNXM1102128 + MNXM14692 in the cytosol_3. MNXR112850_c3, no gene assigned.
- MNXM729920 => MNXM1105999 in the cytosol_3. MNXR152761_c3_r, encoded by HLX45_13265.
- MNXM1105999 => MNXM1105998 in the cytosol_3. MNXR95804_c3_r, encoded by HLX45_02925.
- MNXM1105131 => MNXM726902 in the cytosol_3. MNXR191966_c3_r, encoded by HLX45_06180.
- MNXM726902 => MNXM1105131 in the cytosol_3. MNXR191966_c3, encoded by HLX45_06180.
- MNXM731835 + MNXM232 => MNXM23 + MNXM191 in the cytosol_3. MNXR101273_c3, no gene assigned.
- MNXM644 => MNXM529 in the cytosol_3. MNXR97143_c3, encoded by HLX45_11470.
- MNXM529 => MNXM644 in the cytosol_3. MNXR97143_c3_r, encoded by HLX45_02335 or HLX45_13020.
- MNXM1104453 + MNXM736126 => MNXM1 + MNXM11 + MNXM1103365 in the cytosol_3. MNXR152885_c3, encoded by HLX45_01400 or HLX45_02140 or HLX45_06820 or HLX45_07510 or HLX45_13260.
- MNXM1104453 + MNXM1156 => MNXM11 + MNXM3196 in the cytosol_3. MNXR190476_c3, encoded by HLX45_09930.
- MNXM1104453 + MNXM1413 => MNXM11 + MNXM6953 in the cytosol_3. MNXR111796_c3, encoded by HLX45_03705 or HLX45_09435.
- MNXM1104453 + MNXM740930 => MNXM11 + MNXM5574 in the cytosol_3. MNXR146535_c3, encoded by HLX45_14455.
- MNXM1104453 + MNXM736127 => MNXM1 + MNXM11 + MNXM1103365 in the cytosol_3. MNXR152886_c3_r, encoded by HLX45_13045.
- MNXM1107623 + MNXM1103718 => H2O + MNXM1105927 + MNXM360 in the cytosol_3. MNXR162603_c3, encoded by HLX45_04765.
- MNXM1107623 + MNXM1101474 => H2O + MNXM1105927 + MNXM452 in the cytosol_3. MNXR162604_c3, encoded by HLX45_12435.
- MNXM1107623 + 2 MNXM146231 => 4 MNXM1 + MNXM1105927 + 2 MNXM726711 + 2 MNXM145924 in the cytosol_3. MNXR104254_c3, encoded by HLX45_15050.
- H2O + MNXM732308 => MNXM147789 in the cytosol_3. MNXR105198_c3_r, encoded by HLX45_14705.
- MNXM8 + MNXM147789 => MNXM1 + MNXM10 + MNXM147794 in the cytosol_3. MNXR100745_c3_r, encoded by HLX45_15115.
- H2O + MNXM1106007 => MNXM1104724 in the cytosol_3. MNXR153432_c3_r, encoded by HLX45_11790 or HLX45_12285.
- MNXM8 + MNXM1104724 => MNXM1 + MNXM10 + MNXM1093448 in the cytosol_3. MNXR145162_c3_r, encoded by HLX45_01695.
- MNXM1104531 => MNXM1104300 in the cytosol_3. MNXR145280_c3_r, no gene assigned.
- H2O + MNXM1104673 => MNXM1103908 in the cytosol_3. MNXR188239_c3_r, encoded by HLX45_14455.
- MNXM1103908 => H2O + MNXM1104673 in the cytosol_3. MNXR188239_c3, encoded by HLX45_09030.
- H2O + MNXM1103718 => MNXM1 + MNXM9 + MNXM1102191 in the cytosol_3. MNXR188539_c3, encoded by HLX45_06435 or HLX45_09435.
- H2O + MNXM1103718 => MNXM1 + MNXM11 + MNXM1103302 in the cytosol_3. MNXR188545_c3, encoded by HLX45_09435.
- MNXM1103718 + MNXM727502 => H2O + MNXM727218 + MNXM360 in the cytosol_3. MNXR104077_c3, encoded by HLX45_04770.
- MNXM1103718 + MNXM1107945 => MNXM1 + MNXM1102191 + MNXM1103932 in the cytosol_3. MNXR189052_c3, encoded by HLX45_00115.
- MNXM1103718 + MNXM91919 => MNXM11 + MNXM91139 in the cytosol_3. MNXR190780_c3, no gene assigned.
- H2O + MNXM820 => MNXM1 + MNXM25 + MNXM729302 + MNXM159 in the cytosol_3. MNXR104384_c3, encoded by HLX45_07725 or HLX45_08570.
- MNXM1102072 + MNXM735225 => MNXM1 + MNXM1102167 + MNXM2865 in the cytosol_3. MNXR110364_c3, encoded by HLX45_00155.
- MNXM1102072 + MNXM35431 => MNXM1 + MNXM1102167 + MNXM1106873 in the cytosol_3. MNXR153385_c3, encoded by HLX45_14860 or HLX45_15770.
- MNXM1102072 + MNXM414 => MNXM1 + MNXM1102167 + MNXM2152 in the cytosol_3. MNXR110922_c3, encoded by HLX45_08535.
- MNXM1102072 + MNXM2152 => MNXM1102167 + MNXM739345 in the cytosol_3. MNXR149828_c3, encoded by HLX45_08535.
- MNXM1102072 + MNXM90444 => MNXM1 + MNXM1102167 + MNXM1104227 in the cytosol_3. MNXR189261_c3, no gene assigned.
- MNXM1102072 + MNXM736936 => MNXM1 + MNXM1102167 + MNXM736934 in the cytosol_3. MNXR173584_c3, encoded by HLX45_10490.
- H2O + MNXM1104555 => 2 MNXM1 + MNXM1103458 + MNXM58 in the cytosol_3. MNXR188613_c3, encoded by HLX45_03910.
- H2O + MNXM1104555 => MNXM9 + MNXM1103086 in the cytosol_3. MNXR190738_c3, encoded by HLX45_13720.
- MNXM1104555 + MNXM320 => MNXM1 + MNXM1103458 + MNXM2415 in the cytosol_3. MNXR106881_c3, encoded by HLX45_04485.
- MNXM1103428 + MNXM1107945 => MNXM1 + MNXM1104559 + MNXM1103932 in the cytosol_3. MNXR189916_c3, no gene assigned.
- H2O + MNXM1104543 => 2 MNXM1 + MNXM728294 + MNXM373 in the cytosol_3. MNXR190946_c3, encoded by HLX45_09020.
- MNXM8 + MNXM728793 => MNXM1 + MNXM10 + MNXM172 in the cytosol_3. MNXR145013_c3_r, encoded by HLX45_01320 or HLX45_07520 or HLX45_13765.
- MNXM727978 => MNXM146251 in the cytosol_3. MNXR143163_c3_r, encoded by HLX45_15790.
- MNXM1101474 + MNXM1105057 => MNXM1 + MNXM1102128 + MNXM738283 in the cytosol_3. MNXR188393_c3, encoded by HLX45_01290 (can also be spontaneous).
- H2O + MNXM1104783 => MNXM1103315 in the cytosol_3. MNXR190956_c3_r, spontaneous (no gene).
- MNXM1103315 => H2O + MNXM1104783 in the cytosol_3. MNXR190956_c3, encoded by HLX45_13590.
- MNXM731281 => MNXM169454 in the cytosol_3. MNXR146751_c3_r, encoded by HLX45_04700.
- H2O + MNXM1102152 => MNXM1 + MNXM9 + MNXM4133 in the cytosol_3. MNXR188535_c3, encoded by HLX45_04930.
- MNXM405 => MNXM1453 in the cytosol_3. MNXR99850_c3_r, encoded by HLX45_11050.
- H2O + MNXM162426 => MNXM1 + MNXM1107981 + MNXM740692 in the cytosol_3. MNXR99093_c3, encoded by HLX45_05890.
- H2O + MNXM394 => MNXM1 + MNXM11 + MNXM257 in the cytosol_3. MNXR97809_c3, encoded by HLX45_06435 or HLX45_09435.
- MNXM162496 + MNXM741363 => H2O + MNXM1888 in the cytosol_3. MNXR135328_c3_r, no gene assigned.
- H2O + MNXM1888 => MNXM162496 + MNXM741363 in the cytosol_3. MNXR135328_c3, no gene assigned.
- MNXM162496 + MNXM96917 => H2O + MNXM1104230 in the cytosol_3. MNXR134406_c3_r, encoded by HLX45_11760.
- H2O + MNXM1104230 => MNXM162496 + MNXM96917 in the cytosol_3. MNXR134406_c3, encoded by HLX45_06100.
- H2O + MNXM1104230 => MNXM1108176 + MNXM96917 in the cytosol_3. MNXR136695_c3, encoded by HLX45_06090.
- H2O + MNXM1104230 => MNXM112 + MNXM96917 in the cytosol_3. MNXR173363_c3, no gene assigned.
- H2O + MNXM1104230 => MNXM1108175 + MNXM96917 in the cytosol_3. MNXR173364_c3, encoded by HLX45_01135 or HLX45_15280.
- H2O + MNXM1888 => MNXM1108176 + MNXM741363 in the cytosol_3. MNXR148752_c3, encoded by HLX45_06095.
- H2O + MNXM1101474 => MNXM1 + MNXM11 + MNXM1104823 in the cytosol_3. MNXR188547_c3, no gene assigned.
- MNXM1101474 + MNXM727502 => H2O + MNXM452 + MNXM727218 in the cytosol_3. MNXR104080_c3, encoded by HLX45_10480.
- MNXM1101474 + MNXM1107945 => MNXM1 + MNXM1102128 + MNXM1103932 in the cytosol_3. MNXR108040_c3, encoded by HLX45_01895.
- MNXM1104518 => H2O + MNXM1101868 in the cytosol_3. MNXR188247_c3_r, encoded by HLX45_00225 or HLX45_15405.
- MNXM89949 + MNXM91047 => MNXM740692 + MNXM90510 in the cytosol_3. MNXR95564_c3, no gene assigned.
- H2O + MNXM89949 => MNXM1 + MNXM1107900 + MNXM740692 in the cytosol_3. MNXR99103_c3, no gene assigned.
- H2O + MNXM729177 => MNXM25 + MNXM644 in the cytosol_3. MNXR104300_c3, encoded by HLX45_14650 and HLX45_14660.
- H2O + MNXM1922 => MNXM9 + MNXM935 in the cytosol_3. MNXR102031_c3, encoded by HLX45_06600.
- H2O + MNXM731817 => MNXM123 + MNXM1108051 in the cytosol_3. MNXR146297_c3, encoded by HLX45_05125 or HLX45_10225 or HLX45_14290 or (HLX45_05125 and HLX45_05135).
- H2O + MNXM148172 => MNXM1 + MNXM4772 in the cytosol_3. MNXR96524_c3, encoded by HLX45_01830 or HLX45_15795 or (HLX45_10705 and HLX45_10710) or (HLX45_15165 and HLX45_15175) or (HLX45_01830 and HLX45_08955 and HLX45_10705 and HLX45_10710) or (HLX45_10705 and HLX45_10710 and HLX45_15165 and HLX45_15170).
- H2O + MNXM4772 => MNXM1 + 2 MNXM1101285 in the cytosol_3. MNXR101036_c3, encoded by HLX45_05485.
- H2O + MNXM328 => MNXM117 + MNXM118 in the cytosol_3. MNXR95554_c3, no gene assigned.
- H2O + MNXM728132 => MNXM1 + MNXM11 + MNXM729421 in the cytosol_3. MNXR146120_c3, encoded by HLX45_05850.
- H2O + MNXM729421 => MNXM1397 in the cytosol_3. MNXR146118_c3, encoded by HLX45_05860 or HLX45_09435.
- MNXM1397 => MNXM1408 in the cytosol_3. MNXR103169_c3, encoded by HLX45_05530.
- MNXM1408 => MNXM1397 in the cytosol_3. MNXR103169_c3_r, encoded by HLX45_05090.
- MNXM1397 => H2O + MNXM729422 in the cytosol_3. MNXR146119_c3_r, encoded by HLX45_09085.
- H2O + MNXM729422 => MNXM1397 in the cytosol_3. MNXR146119_c3, encoded by HLX45_01430 or HLX45_06465 or HLX45_06470 or HLX45_08855 or HLX45_09635 and HLX45_01705 or HLX45_06035 or HLX45_06160.
- H2O + MNXM739105 => MNXM1104711 in the cytosol_3. MNXR153437_c3_r, encoded by HLX45_06060 or HLX45_11790 or HLX45_12285 or HLX45_12980.
- MNXM8 + MNXM1104711 => MNXM1 + MNXM10 + MNXM1104695 in the cytosol_3. MNXR188205_c3_r, encoded by HLX45_01695 or HLX45_06705.
- H2O + MNXM1104717 => MNXM1104721 in the cytosol_3. MNXR153431_c3_r, encoded by HLX45_06060 or HLX45_11790 or HLX45_12285 or HLX45_12980.
- MNXM726150 => H2O + MNXM1 + MNXM1104781 in the cytosol_3. MNXR151686_c3_r, encoded by HLX45_06060 or HLX45_11790 or HLX45_12285 or HLX45_12980.
- MNXM1489 => MNXM1455 in the cytosol_3. MNXR103156_c3, encoded by HLX45_14235.
- H2O + MNXM147482 => 2 MNXM1 + MNXM9 + MNXM1107900 in the cytosol_3. MNXR95880_c3, encoded by HLX45_05300.
- H2O + MNXM147614 => 2 MNXM1 + MNXM9 + MNXM1107981 in the cytosol_3. MNXR95878_c3, encoded by HLX45_07670.
- H2O + MNXM147470 => 2 MNXM1 + MNXM9 + MNXM402 in the cytosol_3. MNXR95876_c3, encoded by HLX45_12950.
- MNXM727527 => H2O + MNXM1212 in the cytosol_3. MNXR148516_c3, encoded by HLX45_11525 and HLX45_11530 and HLX45_11535.
- H2O + MNXM2806 => MNXM1105858 + MNXM376 in the cytosol_3. MNXR190490_c3, no gene assigned.
- H2O + MNXM729216 => MNXM1105999 + MNXM731834 in the cytosol_3. MNXR151353_c3, encoded by HLX45_11045.
- H2O + MNXM4428 => MNXM729302 + MNXM26 in the cytosol_3. MNXR95815_c3, encoded by HLX45_15390.
- H2O + MNXM8670 => MNXM1 + MNXM114 + MNXM29 in the cytosol_3. MNXR137142_c3, encoded by HLX45_02925.
- H2O + MNXM1094047 => MNXM114 + MNXM741173 + MNXM1107769 in the cytosol_3. MNXR154648_c3, encoded by HLX45_02925.
- H2O + MNXM1093318 => MNXM741173 + MNXM29 + MNXM1106164 in the cytosol_3. MNXR154649_c3, encoded by HLX45_02925.
- H2O + MNXM1093069 => MNXM37 + 2 MNXM29 in the cytosol_3. MNXR154650_c3, encoded by HLX45_02925.
- H2O + MNXM1094117 => MNXM741173 + MNXM29 + MNXM737787 in the cytosol_3. MNXR154651_c3, encoded by HLX45_02925.
- H2O + MNXM733261 => MNXM1 + MNXM1170 in the cytosol_3. MNXR151645_c3, encoded by HLX45_03585.
- H2O + MNXM1107797 => MNXM1105858 + MNXM1137670 in the cytosol_3. MNXR151156_c3, encoded by HLX45_15180.
- H2O + MNXM730508 => D-Glucose + Methanol in the extracellular space. MNXR152136_e3, no gene assigned.
- H2O + MNXM10816 => D-Glucose + Methanol in the extracellular space. MNXR96248_e3, encoded by HLX45_10580 or HLX45_15800.
- H2O + MNXM1547 => MNXM1 + MNXM90 + MNXM58 in the cytosol_3. MNXR96704_c3, encoded by HLX45_02135 or HLX45_05100 or HLX45_08485.
- Thiosulfate + Hydrogen cyanide => H+ + Thiocyanate + Sulfite in the extracellular space. MNXR151670_e3, encoded by HLX45_15860.
- H2O + MNXM725918 => MNXM1105858 + MNXM1105810 in the cytosol_3. MNXR153570_c3, no gene assigned.
- 3 H2O + MNXM146529 => 4 MNXM1137670 in the cytosol_3. MNXR100270_c3, no gene assigned.
- 5 H2O + MNXM146530 => 6 MNXM1137670 in the cytosol_3. MNXR100271_c3, encoded by HLX45_02060.
- H2O + MNXM367 => MNXM1 + MNXM66 + MNXM90 in the cytosol_3. MNXR100410_c3, encoded by HLX45_10240.
- H2O + MNXM741693 => MNXM1 + MNXM737787 + MNXM66 in the cytosol_3. MNXR145117_c3, encoded by HLX45_10240.
- H2O + MNXM1517 => MNXM1 + MNXM66 + MNXM1105941 in the cytosol_3. MNXR189644_c3, no gene assigned.
- 2 Reduced glutathione + Hydrogen peroxide => Oxidized glutathione + 2 H2O in the extracellular space. MNXR100446_e3, encoded by HLX45_10505.
- H2O + MNXM1104432 => MNXM1137670 + MNXM1108175 in the cytosol_3. MNXR145403_c3, encoded by HLX45_07670.
- Lactose + H2O => D-Galactose + D-Glucose in the extracellular space. MNXR145403_e3, encoded by HLX45_10960.
- H2O + MNXM4026 => MNXM741173 + MNXM1105732 in the cytosol_3. MNXR101011_c3, encoded by HLX45_01880.
- H2O + MNXM732732 => 2 MNXM1137670 in the cytosol_3. MNXR101098_c3, no gene assigned.
- H2O + MNXM3448 => MNXM1 + MNXM1107900 + MNXM1106082 in the cytosol_3. MNXR101187_c3, no gene assigned.
- H2O + MNXM1106082 => MNXM1 + MNXM66 + MNXM218 in the cytosol_3. MNXR145114_c3, encoded by HLX45_03290 or HLX45_10240.
- H2O + MNXM3452 => MNXM1 + MNXM1107981 + MNXM1106891 in the cytosol_3. MNXR101192_c3, encoded by HLX45_05810.
- H2O + MNXM1106891 => MNXM1 + MNXM89612 + MNXM66 in the cytosol_3. MNXR100413_c3, encoded by HLX45_03255.
- H2O + MNXM3453 => MNXM1 + MNXM1107900 + MNXM1106891 in the cytosol_3. MNXR101194_c3, encoded by HLX45_00450 or HLX45_12445.
- MNXM4641 => MNXM727819 in the cytosol_3. MNXR151709_c3, encoded by HLX45_07830 and HLX45_07835 and HLX45_07840.
- H2O + MNXM1104130 => MNXM1137670 + MNXM1093344 in the cytosol_3. MNXR145626_c3, no gene assigned.
- 2 H2O + MNXM737241 => 2 MNXM1137670 in the cytosol_3. MNXR145628_c3, encoded by HLX45_10950 or HLX45_11800.
- H2O + MNXM726951 => MNXM1107769 + MNXM144 in the cytosol_3. MNXR145207_c3, encoded by HLX45_02810.
- H2O + MNXM2074 => MNXM9 + MNXM222 in the cytosol_3. MNXR102543_c3, encoded by HLX45_10180.
- Phosphatidylglycerophosphate (didodecanoyl, n-C12:0) + H2O => Phosphatidylglycerol (didodecanoyl, n-C12:0) + Phosphate in the extracellular space. MNXR102560_e3, no gene assigned.
- Phosphatidylglycerophosphate (ditetradecanoyl, n-C14:0) + H2O => Phosphatidylglycerol (ditetradecanoyl, n-C14:0) + Phosphate in the extracellular space. MNXR102561_e3, no gene assigned.
- Phosphatidylglycerophosphate (ditetradec-7-enoyl, n-C14:1) + H2O => Phosphatidylglycerol (ditetradec-7-enoyl, n-C14:1) + Phosphate in the extracellular space. MNXR102562_e3, no gene assigned.
- Phosphatidylglycerophosphate (dihexadecanoyl, n-C16:0) + H2O => Phosphatidylglycerol (dihexadecanoyl, n-C16:0) + Phosphate in the extracellular space. MNXR145980_e3, no gene assigned.
- Phosphatidylglycerophosphate (dihexadec-9-enoyl, n-C16:1) + H2O => Phosphatidylglycerol (dihexadec-9-enoyl, n-C16:1) + Phosphate in the extracellular space. MNXR145982_e3, no gene assigned.
- Phosphatidylglycerophosphate (dioctadecanoyl, n-C18:0) + H2O => Phosphatidylglycerol (dioctadecanoyl, n-C18:0) + Phosphate in the extracellular space. MNXR145984_e3, no gene assigned.
- Phosphatidylglycerophosphate (dioctadec-11-enoyl, n-C18:1) + H2O => Phosphatidylglycerol (dioctadec-11-enoyl, n-C18:1) + Phosphate in the extracellular space. MNXR102567_e3, no gene assigned.
- Phosphatidylethanolamine (didodecanoyl, n-C12:0) + H2O => H+ + Dodecanoate (n-C12:0) + MNXM34808 in the extracellular space. MNXR102974_e3, no gene assigned.
- Phosphatidylethanolamine (ditetradec-7-enoyl, n-C14:1) + H2O => H+ + Tetradecenoate (n-C14:1) + MNXM3447 in the extracellular space. MNXR102976_e3, no gene assigned.
- Phosphatidylethanolamine (dihexadec-9enoyl, n-C16:1) + H2O => H+ + Hexadecenoate (n-C16:1) + 2-Acyl-sn-glycero-3-phosphoethanolamine (n-C16:1) in the extracellular space. MNXR102978_e3, no gene assigned.
- H2O + MNXM3356 => MNXM1855 + MNXM1105858 in the cytosol_3. MNXR190480_c3, no gene assigned.
- H2O + MNXM448 => MNXM1105858 + MNXM1137670 in the cytosol_3. MNXR192042_c3, encoded by HLX45_14290.
- H2O + MNXM1106005 => 2 MNXM1105935 in the cytosol_3. MNXR190172_c3, encoded by HLX45_04700.
- H2O + MNXM726888 => 2 MNXM1105026 in the cytosol_3. MNXR146825_c3, encoded by HLX45_00300 and HLX45_07270 and HLX45_13955.
- H2O + MNXM1091725 => MNXM20 + MNXM729302 in the cytosol_3. MNXR105306_c3, encoded by HLX45_09160.
- H2O + MNXM726888 => 2 MNXM1137670 in the cytosol_3. MNXR151542_c3, encoded by HLX45_05390 or HLX45_10280 or HLX45_11400 or HLX45_15585.
- H2O + MNXM1091726 => MNXM729302 + MNXM46 in the cytosol_3. MNXR106485_c3, encoded by HLX45_00095 or HLX45_06170.
- H2O + MNXM1287 => MNXM741173 + MNXM39 in the cytosol_3. MNXR101945_c3, encoded by HLX45_01985.
- H2O + MNXM1105770 => MNXM89612 + MNXM1108176 in the cytosol_3. MNXR145004_c3, no gene assigned.
- H2O + MNXM2063 => MNXM9 + MNXM1105941 in the cytosol_3. MNXR189729_c3, encoded by HLX45_01135 or HLX45_15280.
- H2O + MNXM1137716 => MNXM9 + MNXM1105941 in the cytosol_3. MNXR195409_c3, encoded by HLX45_10545.
- H2O + MNXM729789 => MNXM1105941 + MNXM1108176 in the cytosol_3. MNXR153742_c3, encoded by HLX45_01270.
- H2O + MNXM728399 => MNXM1105842 + MNXM1108176 in the cytosol_3. MNXR153448_c3, encoded by HLX45_06180.
- H2O + MNXM739483 => MNXM1 + MNXM729595 + MNXM737340 in the cytosol_3. MNXR99706_c3, encoded by HLX45_07365.
- H2O + MNXM892 => 2 MNXM1 + MNXM9 + MNXM727604 in the cytosol_3. MNXR126095_c3, encoded by HLX45_02395.
- H2O + MNXM1819 => MNXM729302 + MNXM331 in the cytosol_3. MNXR107063_c3, encoded by HLX45_11605.
- H2O + MNXM1104151 => MNXM1 + MNXM9 + MNXM1106046 in the cytosol_3. MNXR147436_c3, encoded by HLX45_14865.
- MNXM732477 => H2O + MNXM727325 in the cytosol_3. MNXR147661_c3, encoded by HLX45_01890.
- MNXM1836 => H2O + MNXM727325 in the cytosol_3. MNXR147685_c3, encoded by HLX45_00780 and HLX45_01320 or HLX45_01400 or HLX45_01425 or HLX45_01700 or HLX45_02140 or HLX45_02800 or HLX45_03765 or HLX45_03845 or HLX45_03930 or HLX45_04325 or HLX45_04475 or HLX45_05355 or HLX45_05525 or HLX45_05745 or HLX45_05895 or HLX45_05900 or HLX45_06345 or HLX45_06465 or HLX45_06470 or HLX45_06600 or HLX45_06820 or HLX45_06825 or HLX45_07510 or HLX45_07520 or HLX45_07725 or HLX45_07730 or HLX45_08570 or HLX45_09640 or HLX45_09900 or HLX45_11800 or HLX45_11985 or HLX45_13045 or HLX45_13260 or HLX45_13765 or HLX45_14715 or HLX45_15110 or HLX45_15280 or HLX45_15510 or HLX45_15860 and HLX45_05855 and HLX45_06980 and HLX45_06985 and HLX45_11530 or HLX45_11535 and HLX45_14625 or HLX45_04685.
- H2O + MNXM733301 => MNXM1 + MNXM9 + MNXM731946 in the cytosol_3. MNXR147715_c3, encoded by HLX45_00780 and HLX45_01320 or HLX45_01400 or HLX45_01425 or HLX45_01700 or HLX45_02140 or HLX45_02800 or HLX45_03765 or HLX45_03845 or HLX45_03930 or HLX45_04325 or HLX45_04475 or HLX45_05355 or HLX45_05525 or HLX45_05745 or HLX45_05895 or HLX45_05900 or HLX45_06345 or HLX45_06465 or HLX45_06470 or HLX45_06600 or HLX45_06820 or HLX45_06825 or HLX45_07510 or HLX45_07520 or HLX45_07725 or HLX45_07730 or HLX45_08570 or HLX45_09640 or HLX45_09900 or HLX45_11800 or HLX45_11985 or HLX45_13045 or HLX45_13260 or HLX45_13765 or HLX45_14715 or HLX45_15110 or HLX45_15280 or HLX45_15510 or HLX45_15860 and HLX45_05855 and HLX45_06980 and HLX45_06985 and HLX45_11530 or HLX45_11535 and HLX45_14625 or HLX45_04685.
- H2O + MNXM4752 => MNXM9 + MNXM694 in the cytosol_3. MNXR103265_c3, no gene assigned.
- H2O + MNXM738847 => MNXM736685 + MNXM1108176 in the cytosol_3. MNXR145573_c3, encoded by HLX45_02140 or HLX45_06820 or HLX45_07510 or HLX45_13260.
- H2O + MNXM3867 => MNXM9 + MNXM526 in the cytosol_3. MNXR105353_c3, encoded by HLX45_03705 or HLX45_09435.
- MNXM1734 => H2O + MNXM1627 in the cytosol_3. MNXR99957_c3, encoded by HLX45_12980 or HLX45_06060.
- 2 H2O + MNXM1746 => MNXM729302 + MNXM383 in the cytosol_3. MNXR102070_c3, encoded by HLX45_06820.
- H2O + MNXM1104129 => MNXM1105934 + MNXM732114 in the cytosol_3. MNXR148201_c3, encoded by HLX45_08570.
- H2O + MNXM729340 => MNXM1108339 + MNXM1108176 in the cytosol_3. MNXR144928_c3, encoded by HLX45_07670.
- H2O + MNXM1108339 => MNXM1108175 + MNXM1104180 in the cytosol_3. MNXR146220_c3, encoded by HLX45_01985.
- H2O + MNXM1104180 => MNXM1137670 + MNXM1105810 in the cytosol_3. MNXR189862_c3, encoded by HLX45_02255 or HLX45_15795 or (HLX45_10565 and HLX45_15795) or (HLX45_10705 and HLX45_10710) or (HLX45_10565 and HLX45_10705 and HLX45_10710).
- H2O + MNXM1104180 => MNXM1137670 + MNXM729613 in the cytosol_3. MNXR146419_c3, encoded by HLX45_02760.
- H2O + MNXM1104180 => MNXM1105026 + MNXM729613 in the cytosol_3. MNXR173117_c3, encoded by HLX45_02250.
- H2O + MNXM1104180 => MNXM1105027 + MNXM729613 in the cytosol_3. MNXR173118_c3, encoded by HLX45_05800.
- H2O + MNXM1104180 => MNXM1105810 + MNXM1105027 in the cytosol_3. MNXR146364_c3, encoded by HLX45_08530 or HLX45_13120.
- H2O + MNXM1108339 => MNXM1105810 + MNXM1103964 in the cytosol_3. MNXR143330_c3, encoded by HLX45_05315 or (HLX45_05305 and HLX45_05315).
- H2O + MNXM1103964 => MNXM1137670 + MNXM1108175 in the cytosol_3. MNXR151690_c3, encoded by HLX45_13890 or HLX45_15795 or (HLX45_13890 and HLX45_13895) or (HLX45_13890 and HLX45_13895 and HLX45_13900) or (HLX45_10705 and HLX45_10710 and HLX45_13890 and HLX45_13895).
- H2O + MNXM1108339 => MNXM1104180 + MNXM1108176 in the cytosol_3. MNXR146221_c3, encoded by HLX45_13830.
- H2O + MNXM1108339 => MNXM112 + MNXM1104180 in the cytosol_3. MNXR173158_c3, encoded by HLX45_01135 or HLX45_15280.
- H2O + MNXM1104521 => MNXM1105934 + MNXM729462 in the cytosol_3. MNXR148588_c3, encoded by HLX45_01295.
- H2O + MNXM1103327 => MNXM1137670 + MNXM1107777 in the cytosol_3. MNXR190732_c3, encoded by HLX45_02785.
- MNXM1107905 => MNXM13 + MNXM1106156 in the cytosol_3. MNXR191991_c3, encoded by HLX45_06180.
- H2O + MNXM41030 => MNXM1108176 + MNXM1103965 in the cytosol_3. MNXR145714_c3, encoded by HLX45_06475 or HLX45_06805.
- H2O + MNXM1103965 => MNXM1137670 + MNXM1108176 in the cytosol_3. MNXR151691_c3, encoded by HLX45_01135 or HLX45_15280.
- H2O + MNXM1103965 => MNXM1108175 + MNXM1105026 in the cytosol_3. MNXR166556_c3, encoded by HLX45_01135 or HLX45_15280.
- H2O + MNXM1103965 => MNXM1108175 + MNXM1105027 in the cytosol_3. MNXR190067_c3, encoded by HLX45_01135 or HLX45_15280.
- 2 H2O + MNXM3919 => MNXM729302 + MNXM217 in the cytosol_3. MNXR109703_c3, encoded by HLX45_00985.
- H2O + MNXM1104465 => 2 MNXM1 + MNXM727276 + MNXM738432 in the cytosol_3. MNXR125932_c3, encoded by HLX45_11430.
- H2O + MNXM737914 => MNXM1 + MNXM9 + MNXM730849 in the cytosol_3. MNXR149859_c3, encoded by HLX45_02785 or HLX45_05310.
- H2O + MNXM7311 => 2 MNXM95327 in the cytosol_3. MNXR106363_c3, encoded by HLX45_06810 and HLX45_06815 and HLX45_06910.
- H2O + MNXM731053 => MNXM1137670 + MNXM162349 in the cytosol_3. MNXR135237_c3, encoded by HLX45_07615.
- H2O + MNXM734337 => MNXM741173 + MNXM726751 in the cytosol_3. MNXR135277_c3, encoded by HLX45_09085.
- H2O + MNXM727115 => MNXM1105934 + MNXM737637 in the cytosol_3. MNXR148823_c3, encoded by HLX45_01695 or HLX45_06475 or HLX45_06805.
- H2O + MNXM7214 => MNXM1137670 + MNXM728224 in the cytosol_3. MNXR149043_c3, encoded by HLX45_13205.
- H2O + MNXM147018 => MNXM9 + MNXM1105941 in the cytosol_3. MNXR149878_c3, encoded by HLX45_04485.
- H2O + MNXM5970 => MNXM1104679 + MNXM88342 in the cytosol_3. MNXR189594_c3, encoded by HLX45_11895.
- MNXM83848 => MNXM1 + MNXM1104173 in the cytosol_3. MNXR135998_c3, encoded by HLX45_06190 or HLX45_06625.
- H2O + MNXM162484 => MNXM1 + MNXM236 + MNXM740696 in the cytosol_3. MNXR136038_c3, encoded by HLX45_08855.
- H2O + MNXM1103962 => 2 MNXM1 + MNXM727276 + MNXM2976 in the cytosol_3. MNXR188754_c3, no gene assigned.
- H2O + MNXM735506 => 2 MNXM1 + MNXM727276 + MNXM1108069 in the cytosol_3. MNXR153474_c3, no gene assigned.
- H2O + MNXM741812 => 2 MNXM1 + MNXM727276 + MNXM1108303 in the cytosol_3. MNXR153479_c3, no gene assigned.
- H2O + MNXM1105681 => 2 MNXM1 + MNXM727276 + MNXM727959 in the cytosol_3. MNXR191312_c3, no gene assigned.
- H2O + MNXM1104071 => 2 MNXM1 + MNXM727276 + MNXM3995 in the cytosol_3. MNXR190990_c3, no gene assigned.
- H2O + MNXM1104037 => 2 MNXM1 + MNXM727276 + MNXM5607 in the cytosol_3. MNXR189199_c3, encoded by HLX45_01240 or HLX45_12265.
- H2O + MNXM1104493 => 2 MNXM1 + MNXM727276 + MNXM1107770 in the cytosol_3. MNXR146771_c3, no gene assigned.
- H2O + MNXM6129 => MNXM1 + MNXM11 + MNXM3196 in the cytosol_3. MNXR111800_c3, no gene assigned.
- MNXM77048 + 2 MNXM8977 => 2 MNXM1 + MNXM723084 + 2 MNXM9034 in the cytosol_3. MNXR142453_c3, encoded by HLX45_12870.
- H2O + MNXM8368 => MNXM13 + MNXM6115 + MNXM12601 in the cytosol_3. MNXR111784_c3, encoded by HLX45_12870.
- 2 MNXM8977 + MNXM6387 => 2 MNXM1 + 2 MNXM9034 + MNXM732531 in the cytosol_3. MNXR111954_c3, encoded by HLX45_11095.
- H2O + MNXM1106005 => 2 MNXM2138 in the cytosol_3. MNXR173074_c3, encoded by HLX45_08530 or HLX45_13120.
- H2O + MNXM726890 => 2 MNXM1105026 in the cytosol_3. MNXR146826_c3, encoded by HLX45_08530 or HLX45_13120.
- H2O + MNXM726889 => 2 MNXM1105027 in the cytosol_3. MNXR173093_c3, encoded by HLX45_13940.
- H2O + MNXM448 => MNXM1105856 + MNXM1105026 in the cytosol_3. MNXR173121_c3, encoded by HLX45_11090.
- H2O + MNXM1105770 => MNXM89612 + MNXM112 in the cytosol_3. MNXR173159_c3, encoded by HLX45_01135 or HLX45_15280.
- H2O + MNXM1105770 => MNXM89612 + MNXM1108175 in the cytosol_3. MNXR189627_c3, encoded by HLX45_01135 or HLX45_15280.
- H2O + MNXM729789 => MNXM112 + MNXM1105941 in the cytosol_3. MNXR173164_c3, encoded by HLX45_15110.
- H2O + MNXM729789 => MNXM1108175 + MNXM1105941 in the cytosol_3. MNXR173165_c3, encoded by HLX45_15110.
- H2O + MNXM728399 => MNXM1108175 + MNXM1105841 in the cytosol_3. MNXR173184_c3, encoded by HLX45_01320 or HLX45_07520.
- H2O + MNXM1104151 => MNXM1 + MNXM9 + MNXM1106048 in the cytosol_3. MNXR173247_c3, encoded by HLX45_15110.
- H2O + MNXM1104151 => MNXM1 + MNXM9 + MNXM1106047 in the cytosol_3. MNXR144134_c3, encoded by HLX45_00090.
- H2O + MNXM91795 => MNXM584 in the cytosol_3. MNXR107498_c3, encoded by HLX45_01890.
- H2O + MNXM738847 => MNXM112 + MNXM736685 in the cytosol_3. MNXR173321_c3, encoded by HLX45_01425 or HLX45_01700 or HLX45_06480 or HLX45_09640.
- H2O + MNXM738847 => MNXM1108175 + MNXM736685 in the cytosol_3. MNXR173322_c3, encoded by HLX45_01425 or HLX45_01700 or HLX45_06480 or HLX45_09640.
- H2O + MNXM1104129 => MNXM732114 + MNXM2543 in the cytosol_3. MNXR173336_c3, encoded by HLX45_01135 or HLX45_15280.
- H2O + MNXM729340 => MNXM112 + MNXM1108339 in the cytosol_3. MNXR173345_c3, encoded by HLX45_06180.
- H2O + MNXM729340 => MNXM1108175 + MNXM1108339 in the cytosol_3. MNXR144926_c3, encoded by HLX45_06180.
- H2O + MNXM1104521 => MNXM729462 + MNXM2543 in the cytosol_3. MNXR169131_c3, encoded by HLX45_01135 or HLX45_15280.
- H2O + MNXM34411 => MNXM112 + MNXM741363 in the cytosol_3. MNXR173384_c3, no gene assigned.
- H2O + MNXM34411 => MNXM1108175 + MNXM741363 in the cytosol_3. MNXR173385_c3, encoded by HLX45_05900.
- H2O + MNXM727115 => MNXM737637 + MNXM2543 in the cytosol_3. MNXR173393_c3, encoded by HLX45_05900.
- H2O + MNXM7214 => MNXM1105026 + MNXM728224 in the cytosol_3. MNXR173405_c3, encoded by HLX45_04700.
- H2O + MNXM7214 => MNXM1105027 + MNXM728224 in the cytosol_3. MNXR173406_c3, encoded by HLX45_04700.
- H2O + MNXM1103327 => MNXM1105026 + MNXM1107777 in the cytosol_3. MNXR166700_c3, encoded by HLX45_01240 or HLX45_01635 or HLX45_05895 or HLX45_06825 or HLX45_06975 or HLX45_09565 or HLX45_12265 or HLX45_14705.
- H2O + MNXM1103327 => MNXM1105027 + MNXM1107777 in the cytosol_3. MNXR173408_c3, encoded by HLX45_01695 or HLX45_06475 or HLX45_06805.
- H2O + MNXM41030 => MNXM1108175 + MNXM1103965 in the cytosol_3. MNXR173435_c3, encoded by HLX45_13265.
- H2O + MNXM94643 => MNXM1105026 in the cytosol_3. MNXR173460_c3, encoded by HLX45_13265.
- H2O + MNXM1104008 => MNXM1105999 + MNXM731834 in the cytosol_3. MNXR151354_c3, encoded by HLX45_02800.
- H2O + MNXM74779 => MNXM9 + MNXM73875 in the cytosol_3. MNXR118016_c3, encoded by HLX45_13830.
- H2O + MNXM19501 => MNXM1 + MNXM9 + MNXM1105941 in the cytosol_3. MNXR116605_c3, encoded by HLX45_01320 or HLX45_07520 or HLX45_13765.
- H2O + MNXM6056 => MNXM9 + MNXM1105941 in the cytosol_3. MNXR116606_c3, encoded by HLX45_13515.
- H2O + MNXM11529 => MNXM9 + MNXM1108092 in the cytosol_3. MNXR122463_c3, encoded by HLX45_02800.
- H2O + MNXM739998 => MNXM9 + MNXM737493 in the cytosol_3. MNXR182088_c3, no gene assigned.
- H2O + MNXM734045 => MNXM9 + MNXM734042 in the cytosol_3. MNXR182089_c3, encoded by HLX45_06680.
- H2O + MNXM1108462 => MNXM9 + MNXM739992 in the cytosol_3. MNXR182090_c3, encoded by HLX45_02140 or HLX45_06820 or HLX45_07510 or HLX45_13045 or HLX45_13260.
- 2 MNXM8977 + MNXM680680 => 4 MNXM1 + 2 MNXM9034 + MNXM732531 in the cytosol_3. MNXR182411_c3, encoded by HLX45_02140 or HLX45_06820 or HLX45_07510 or HLX45_13045 or HLX45_13260.
- MNXM1100579 + MNXM114455 => MNXM11 + MNXM1100527 in the cytosol_3. MNXR119576_c3, encoded by HLX45_01430 or HLX45_01705 or HLX45_06035 or HLX45_06160 or HLX45_06465 or HLX45_06470 or HLX45_08855 or HLX45_09635 and HLX45_14625.
- 6 H2O + cpd90008 => 6 Maltose + D-Glucose in the extracellular space. rxn90034_c3, encoded by HLX45_05000 and HLX45_05010.
- 499 H2O + cpd90020 => 500 D-Glucose in the extracellular space. rxn90112_c3, no gene assigned.
- H2O + MNXM3356 => MNXM1855 + MNXM1105856 in the cytosol_3. MNXR109345_c3, encoded by HLX45_07705.
- MNXM1805 => MNXM13 + MNXM114184 in the cytosol_3. MNXR110387_c3, encoded by HLX45_02130.
- H2O + MNXM114184 => MNXM584 in the cytosol_3. MNXR173297_c3, encoded by HLX45_01890.
- H2O + MNXM1092627 => MNXM729302 + MNXM217 in the cytosol_3. MNXR109702_c3, encoded by HLX45_04460.
- H2O + MNXM1107787 => 2 MNXM1137670 in the cytosol_3. MNXR145630_c3, encoded by HLX45_11370 and HLX45_05900.
- MNXM916 => H2O + MNXM1 + MNXM911 in the cytosol_3. MNXR95853_c3, encoded by HLX45_15790.
- H2O + MNXM729872 => MNXM1105732 + MNXM1106761 in the cytosol_3. MNXR123348_c3, encoded by HLX45_00710 and HLX45_00705 and HLX45_06200 and HLX45_06195.
- MNXM1873 => H2O + MNXM1 + MNXM480 in the cytosol_3. MNXR108820_c3, encoded by HLX45_11630 or HLX45_01410 or HLX45_04560 and HLX45_07870 or HLX45_07865 and HLX45_06515 and HLX45_04565.
- H2O + MNXM2806 => MNXM376 + MNXM1105856 in the cytosol_3. MNXR109344_c3, encoded by HLX45_14455.
- H2O + MNXM1137 => MNXM1 + MNXM13 + MNXM114184 in the cytosol_3. MNXR110012_c3, encoded by HLX45_04770.
- H2O + MNXM1106687 => MNXM1 + MNXM1104823 + MNXM1101474 in the cytosol_3. MNXR106766_c3, encoded by HLX45_08930.
- H2O + MNXM734941 => MNXM1 + MNXM66 + MNXM218 in the cytosol_3. MNXR145115_c3, encoded by HLX45_12910.
- MNXM728213 => H2O + MNXM555 in the cytosol_3. MNXR146201_c3, encoded by HLX45_08445.
- H2O + MNXM3208 => MNXM729302 + MNXM728199 in the cytosol_3. MNXR95816_c3, encoded by HLX45_00440 or HLX45_15050 and HLX45_11435 or HLX45_15045 and HLX45_11440 or HLX45_11445 and HLX45_15055.
- H2O + MNXM1137 => MNXM1 + MNXM13 + MNXM738834 in the cytosol_3. MNXR134600_c3, encoded by HLX45_14455.
- H2O + MNXM4046 => MNXM732471 + MNXM796 in the cytosol_3. MNXR107556_c3, encoded by HLX45_09185.
- H2O + MNXM2239 => MNXM729302 + MNXM383 in the cytosol_3. MNXR154639_c3, encoded by HLX45_11630 or HLX45_01410.
- H2O + MNXM728642 => 2 MNXM1 + MNXM1105858 + MNXM1137670 in the cytosol_7. MNXR154116_c7, encoded by HLX49_RS04360 or HLX49_RS12500.
- MNXM1105858 => MNXM1105856 in the cytosol_7. MNXR191107_c7, encoded by HLX49_RS06910.
- MNXM1105856 => MNXM1107898 in the cytosol_7. MNXR191976_c7, encoded by HLX49_RS06910.
- H2O + MNXM1107898 => MNXM9 + MNXM1105810 in the cytosol_7. MNXR99077_c7, encoded by HLX49_RS14005 or HLX49_RS14585.
- MNXM3 + MNXM1105810 => MNXM1 + MNXM40333 + MNXM1107898 in the cytosol_7. MNXR145194_c7, encoded by HLX49_RS00060.
- MNXM37 + MNXM1107898 => MNXM741173 + MNXM1104065 in the cytosol_7. MNXR144996_c7, encoded by HLX49_RS02275 or HLX49_RS12285 or HLX49_RS12595.
- H2O + MNXM1104065 => MNXM729302 + MNXM1107898 in the cytosol_7. MNXR115917_c7, encoded by HLX49_RS13010.
- MNXM3 + MNXM1107898 => MNXM1 + MNXM40333 + MNXM1106095 in the cytosol_7. MNXR145952_c7, encoded by HLX49_RS05295.
- MNXM1106095 => MNXM77 + MNXM739945 in the cytosol_7. MNXR153517_c7, encoded by HLX49_RS02965 or HLX49_RS09530 or HLX49_RS10900 or HLX49_RS10880.
- MNXM1 + MNXM23 + MNXM739945 => MNXM13 + MNXM622 in the cytosol_7. MNXR153416_c7, no gene assigned.
- H2O + MNXM3 + MNXM13 + MNXM1105983 => 2 MNXM1 + MNXM9 + MNXM40333 + MNXM737371 in the cytosol_7. MNXR136160_c7, encoded by HLX49_RS02410 and HLX49_RS02415.
- MNXM1 + MNXM10 + MNXM1526 => MNXM2861 + MNXM8 in the cytosol_7. MNXR94691_c7, encoded by HLX49_RS07480 or HLX49_RS10085.
- MNXM2861 + MNXM8 => MNXM1 + MNXM10 + MNXM1526 in the cytosol_7. MNXR94691_c7_r, encoded by HLX49_RS07480 or HLX49_RS10085.
- MNXM1 + MNXM10 + MNXM732866 => MNXM8 + MNXM1091697 in the cytosol_7. MNXR153859_c7, encoded by HLX49_RS03185.
- MNXM8 + MNXM1091697 => MNXM1 + MNXM10 + MNXM732866 in the cytosol_7. MNXR153859_c7_r, encoded by HLX49_RS03185.
- MNXM1 + MNXM10 + MNXM1103447 => MNXM8 + MNXM1091698 in the cytosol_7. MNXR153861_c7, encoded by HLX49_RS03185.
- MNXM8 + MNXM1091698 => MNXM1 + MNXM10 + MNXM1103447 in the cytosol_7. MNXR153861_c7_r, encoded by HLX49_RS03185.
- MNXM1 + MNXM10 + MNXM1104266 + MNXM75 => MNXM8 + MNXM727276 + MNXM1137654 in the cytosol_7. MNXR154160_c7, encoded by HLX49_RS15485.
- MNXM8 + MNXM727276 + MNXM1137654 => MNXM1 + MNXM10 + MNXM1104266 + MNXM75 in the cytosol_7. MNXR154160_c7_r, encoded by HLX49_RS15485.
- MNXM10 + MNXM473 => MNXM8 + MNXM1093929 in the cytosol_7. MNXR154175_c7, encoded by HLX49_RS13170.
- MNXM8 + MNXM1093929 => MNXM10 + MNXM473 in the cytosol_7. MNXR154175_c7_r, encoded by HLX49_RS13170.
- MNXM1 + MNXM10 + MNXM1104270 => MNXM8 + MNXM1104300 in the cytosol_7. MNXR152811_c7, no gene assigned.
- MNXM1104266 + MNXM1104300 => MNXM727276 + MNXM1104699 in the cytosol_7. MNXR152737_c7, no gene assigned.
- MNXM727276 + MNXM1104699 => MNXM1104266 + MNXM1104300 in the cytosol_7. MNXR152737_c7_r, no gene assigned.